Arginine and proline metabolism in Parabacteroides distasonis ATCC 8503
Subsystem of Parabacteroides distasonis ATCC 8503 (cgj-tang/MAMBO_MCMC_run), a genome-scale metabolic model of Parabacteroides distasonis ATCC 8503. It holds 29 reactions and 29 genes.
The model file names no subsystems; reactions are grouped by the subsystem or pathway that their identifiers have in BiGG, VMH, KEGG or MetaCyc, so a group may be only a fragment of its pathway.

- N(2)-acetyl-L-ornithine + 2-Oxoglutarate <=> 2-acetamido-5-oxopentanoate + L-glutamate(1-) in the cytosol. acetylornithine transaminase (EC 2.6.1.11), encoded by 435591.18.peg.64 [g57].
- 2-acetamido-5-oxopentanoate + NADP+ + phosphate <=> N-acetyl-L-gamma-glutamyl phosphate(3-) + H+ + NADPH in the cytosol. N-acetyl-g-glutamyl-phosphate reductase (EC 1.2.1.38), encoded by 435591.18.peg.65 [g87].
- Acetyl-CoA + L-glutamate(1-) => N-acetyl-L-glutamate(2-) + CoA + H+ in the cytosol. N-acetylglutamate synthase (EC 2.3.1.1), encoded by 435591.13.peg.66 [g48].
- N-acetyl-L-glutamate(2-) + ATP => N-acetyl-L-gamma-glutamyl phosphate(3-) + ADP in the cytosol. acetylglutamate kinase (EC 2.7.2.8), encoded by 435591.18.peg.486 [g47].
- ATP + L-glutamate(1-) => ADP + L-Glutamate 5-phosphate in the cytosol. glutamate 5-kinase (EC 2.7.2.11), encoded by 435591.18.peg.2296 [g324].
- L-Glutamate 5-phosphate + H+ + NADPH <=> L-Glutamate 5-semialdehyde + NADP+ + phosphate in the cytosol. Glutamate-5-semialdehyde dehydrogenase, reversible (EC 1.2.1.41), encoded by 435591.18.peg.2297 [g296].
- L-Glutamate 5-semialdehyde => 1-Pyrroline-5-carboxylate + H2O + H+ in the cytosol. L-glutamate 5-semialdehyde dehydratase (spontaneous) (EC 2.4.1.38), no gene assigned.
- 1-Pyrroline-5-carboxylate + 2 H2O + NAD+ => L-glutamate(1-) + H+ + NADH in the cytosol. 1-pyrroline-5-carboxylate dehydrogenase (EC 1.5.1.12), encoded by 435591.18.peg.2291 [g496].
- NADP+ + L-proline <=> 1-Pyrroline-5-carboxylate + 2 H+ + NADPH in the cytosol. L-ProlineNADP+ 5-oxidoreductase (EC 1.5.1.2), encoded by 435591.18.peg.2289 [g497].
- S-Adenosyl-L-methionine + H+ <=> S-Adenosylmethioninamine + CO2 in the cytosol. Adenosylmethionine decarboxylase (EC 4.1.1.50), no gene assigned.
- S-Adenosylmethioninamine + Putrescine => 5-Methylthioadenosine + H+ + Spermidine in the cytosol. spermidine synthase (EC 2.5.1.16), no gene assigned.
- 5-Methylthioadenosine + H2O => 5-Methylthio-D-ribose + Adenine in the cytosol. methylthioadenosine nucleosidase (EC 3.2.2.16), no gene assigned.
- Acetyl-CoA + Spermidine => N(1)-acetylspermidinium(2+) + CoA + H+ in the cytosol. Spermidine acetyltransferase (EC 2.3.1.57), encoded by 435591.18.peg.1464 [g611].
- Acetyl-CoA + Spermidine => CoA + H+ + N(8)-acetylspermidinium(2+) in the cytosol. Spermidine acetyltransferase (N8) (EC 2.3.1.57), encoded by 435591.18.peg.1464 [g611].
- agmatinium(2+) + H2O => N-Carbamoylputrescine + Ammonium in the cytosol. Agmantine deiminase (EC 3.5.3.12), encoded by 435591.18.peg.1204 [g86].
- H2O + 2 H+ + N-Carbamoylputrescine => CO2 + Ammonium + Putrescine in the cytosol. N-Carbamoylputrescine amidase (EC 3.5.1.53), encoded by 435591.18.peg.1203 [g116].
- 4-Guanidinobutanamide + H2O => 4-Guanidinobutanoate + Ammonium in the cytosol. amidase (EC 3.5.1.4), encoded by 435591.18.peg.1203 [g116].
- N(omega)-(L-Arginino)succinate <=> L-argininium(1+) + Fumarate in the cytosol. argininosuccinate lyase (EC 4.3.2.1), encoded by 435591.18.peg.3762 [g133] or 435591.18.peg.3795 [g80].
- 2 ATP + L-glutamine + H2O + Bicarbonate => 2 ADP + Carbamoyl phosphate + L-glutamate(1-) + 2 H+ + phosphate in the cytosol. carbamoyl-phosphate synthase (glutamine-hydrolysing) (EC 6.3.5.5), encoded by 435591.18.peg.3486 [g180] or 435591.18.peg.3691 [g181] or 435591.18.peg.428 [g182] or (435591.18.peg.579 [g183] and 435591.18.peg.580 [g184]).
- N(2)-acetyl-L-ornithine + Carbamoyl phosphate => N-Acetyl-L-citrulline + phosphate in the cytosol. N-acetylornithine carbamoyltransferase (EC 2.1.3.9), encoded by 435591.18.peg.2299 [g54].
- Carbamoyl phosphate + N2-Succinyl-L-ornithine => phosphate + N-succinyl-L-citrulline in the cytosol. N-succinyl-L-ornithine transcarbamylase (EC 2.1.3.11), no gene assigned.
- H2O + N-succinyl-L-citrulline => L-citrulline + H+ + Succinate in the cytosol. N-succinyl-L-citrulline desuccinylase (spontaneous), no gene assigned.
- Ornithine + Succinate => H2O + N2-Succinyl-L-ornithine in the cytosol. putative succinylornthine synthesis (hypothetical reaction), no gene assigned.
- 2-Oxoglutarate + erythro-4-hydroxy-L-glutamate(1-) => 4-hydroxy-2-oxoglutarate(2-) + L-glutamate(1-) in the cytosol. L-erythro-4-Hydroxyglutamate:2-oxoglutarate aminotransferase (EC 2.6.1.1), encoded by 435591.18.peg.1407 [g152] or 435591.18.peg.2056 [g267] or 435591.18.peg.3558 [g155] or 435591.18.peg.1495 [g153] or 435591.18.peg.1005 [g268] or 435591.18.peg.1446 [g269] or 435591.18.peg.1461 [g270].
- 5-Methylthio-5-deoxy-D-ribose 1-phosphate <=> 5-Methylthio-5-deoxy-D-ribulose 1-phosphate in the cytosol. 5-methylthioribose-1-phosphate isomerase (EC 5.3.1.23), encoded by 435591.18.peg.2315 [g459].
- Ornithine => Ammonium + L-proline in the cytosol. ornithine cyclodeaminase (EC 4.3.1.12), encoded by 435591.18.peg.1494 [g493].
- NAD+ + L-proline => 1-Pyrroline-5-carboxylate + 2 H+ + NADH in the cytosol. L-ProlineNAD+ 5-oxidoreductase (EC 1.5.1.2), encoded by 435591.18.peg.2289 [g497].
- H+ + Ornithine => CO2 + Putrescine in the cytosol. Ornithine Decarboxylase (EC 4.1.1.17), no gene assigned.
- 2-Oxoglutarate + Ornithine => L-Glutamate 5-semialdehyde + L-glutamate(1-) in the cytosol. ornithine transaminase (EC 2.6.1.13), encoded by 435591.18.peg.2710 [g494].

Genes: 435591.18.peg.486, 435591.13.peg.66, 435591.18.peg.2299, 435591.18.peg.64, 435591.18.peg.1204, 435591.18.peg.65, 435591.18.peg.1203, 435591.18.peg.3762, 435591.18.peg.3795, 435591.18.peg.3486, 435591.18.peg.3691, 435591.18.peg.428, 435591.18.peg.579, 435591.18.peg.580, 435591.18.peg.1407, 435591.18.peg.2056, 435591.18.peg.3558, 435591.18.peg.1495, 435591.18.peg.1005, 435591.18.peg.1446, 435591.18.peg.1461, 435591.18.peg.2297, 435591.18.peg.2296, 435591.18.peg.2315, 435591.18.peg.1494, 435591.18.peg.2710, 435591.18.peg.2291, 435591.18.peg.2289, 435591.18.peg.1464